GCF_016458805.1 (allons42/eBiota): Aromatic Acid Breakdown
Organism: an organism or community that the file does not name
3 reactions and 6 genes.
The model file names no subsystems; reactions are grouped by the subsystem or pathway that their identifiers have in BiGG, VMH, KEGG or MetaCyc, so a group may be only a fragment of its pathway.

1. HPA permease
   H+ [periplasm] + 3 Hydroxyphenylacetic acid [periplasm] → H+ [cytosol] + 3 Hydroxyphenylacetic acid [cytosol]
   Genes: WP_175760282.1 or WP_175760848.1 or WP_199568530.1

2. HPA monooxygenase, EC 1.14.14.9
   H+ + Nicotinamide adenine dinucleotide - reduced + O2 + 3 Hydroxyphenylacetic acid → H2O + Nicotinamide adenine dinucleotide + 3-4-Dihydroxyphenylacetate  (cytosol)
   Genes: WP_124829884.1 or WP_124830635.1

3. Phenylacetic acid transport via outer membrane porin
   Phenylacetic acid [extracellular space] ⇌ Phenylacetic acid [periplasm]
   Genes: WP_124828809.1